# Cardiolipin Biosynthesis CL(8:0/i-14:0/i-17:0/18:2(9Z,11Z)) (PW396359)

Organism: Homo sapiens
Category: Metabolic

## Description
Cardiolipin (CL) is an important component of the inner mitochondrial membrane where it constitutes about 20% of the total lipid composition. It is essential for the optimal function of numerous enzymes that are involved in mitochondrial energy metabolism (Wikipedia). Cardiolipin biosynthesis occurs mainly in the mitochondria, but there also exists an alternative synthesis route for CDP-diacylglycerol that takes place in the endoplasmic reticulum. This second route may supplement this pathway. All membrane-localized enzymes are coloured dark green in the image. First, dihydroxyacetone phosphate (or glycerone phosphate) from glycolysis is used by the cytosolic enzyme glycerol-3-phosphate dehydrogenase [NAD(+)] to synthesize sn-glycerol 3-phosphate. Second, the mitochondrial outer membrane enzyme glycerol-3-phosphate acyltransferase esterifies an acyl-group to the sn-1 position of sn-glycerol 3-phosphate to form 1-acyl-sn-glycerol 3-phosphate (lysophosphatidic acid or LPA). Third, the enzyme 1-acyl-sn-glycerol-3-phosphate acyltransferase converts LPA into phosphatidic acid (PA or 1,2-diacyl-sn-glycerol 3-phosphate) by esterifying an acyl-group to the sn-2 position of the glycerol backbone. PA is then transferred to the inner mitochondrial membrane to continue cardiolipin synthesis. Fourth, magnesium-dependent phosphatidate cytidylyltransferase catalyzes the conversion of PA into CDP-diacylglycerol. Fifth, CDP-diacylglycerol--glycerol-3-phosphate 3-phosphatidyltransferase synthesizes phosphatidylglycerophosphate (PGP). Sixth, phosphatidylglycerophosphatase and protein-tyrosine phosphatase dephosphorylates PGP to form phosphatidylglycerol (PG). Last, cardiolipin synthase catalyzes the synthesis of cardiolipin by transferring a phosphatidyl group from a second CDP-diacylglycerol to PG. It requires a divalent metal cation cofactor.

## Reactions among these elements
1. Dihydroxyacetone phosphate + NADH => Glycerol 3-phosphate + NAD; enzyme: Glycerol-3-phosphate dehydrogenase [NAD(+)], cytoplasmic (GPD1)
2. Octanoyl-CoA + Glycerol 3-phosphate => Coenzyme A + LysoPA(8:0/0:0); enzyme: Glycerol-3-phosphate acyltransferase (GPAM)
3. LysoPA(8:0/0:0) + Isotetradecanoyl-CoA => Coenzyme A + PA(8:0/i-14:0); enzyme: 1-Acyl-sn-glycerol-3-phosphate acyltransferase epsilon

## Proteins
Glycerol-3-phosphate dehydrogenase [NAD(+)], cytoplasmic (GPD1, P21695); 1-Acyl-sn-glycerol-3-phosphate acyltransferase epsilon (AGPAT5, Q9NUQ2); Phosphatidate cytidylyltransferase 2 (CDS2, O95674); CDP-diacylglycerol--glycerol-3-phosphate 3-phosphatidyltransferase, mitochondrial (PGS1, Q32NB8); Phosphatidylglycerophosphatase and protein-tyrosine phosphatase 1 (PTPMT1, Q8WUK0); Cardiolipin synthase (CRLS1, Q9UJA2); Glycerol-3-phosphate acyltransferase

## Genes in the diagram
GPAM

## Metabolites
CDP-DG(i-17:0/18:2(9Z,11Z)); Coenzyme A; Cytidine monophosphate; Cytidine triphosphate; Dihydroxyacetone phosphate; Glycerol 3-phosphate; Hydrogen Ion; Isotetradecanoyl-CoA; LysoPA(8:0/0:0); NAD; NADH; Octanoyl-CoA; PA(8:0/i-14:0); PG(16:0/16:0); Phosphate; Pyrophosphate; Water

## References
PMID 16678169, PMID 21173190, PMID 22409430, PMID 16460752